cdm-no_metals_controlContext_Model (extrevaro/e-merlin): Glutamate metabolism
Organism: Pseudomonas putida KT2440
9 reactions and 7 genes.
The model file names no subsystems; reactions are grouped by the subsystem or pathway that their identifiers have in BiGG, VMH, KEGG or MetaCyc, so a group may be only a fragment of its pathway.

1. Glutamate-5-semialdehyde dehydrogenase, EC 1.2.1.41
   L-Glutamate 5-phosphate + H+ + NADPH -> L-Glutamate 5-semialdehyde + NADP+ + Phosphate  (cytosol)
   Genes: PP_4811

2. Glutamate-5-semialdehyde dehydrogenase, EC 1.2.1.41
   L-Glutamate 5-phosphate + H+ + NADPH <-> L-Glutamate 5-semialdehyde + NADP+ + Phosphate  (cytosol)
   Genes: PP_4811

3. Glutamine synthetase, EC 6.3.1.2
   ATP C10H12N5O13P3 + L-Glutamate + Ammonium -> ADP C10H12N5O10P2 + L-Glutamine + H+ + Phosphate  (cytosol)
   Genes: PP_5046

4. Gamma-glutamylcysteine synthetase, EC 6.3.2.2
   ATP C10H12N5O13P3 + L-Cysteine + L-Glutamate -> ADP C10H12N5O10P2 + Gamma-L-Glutamyl-L-cysteine + H+ + Phosphate  (cytosol)
   Genes: PP_0243

5. Glutamate dehydrogenase  NAD, EC 1.4.1.2, 1.4.1.3, 1.4.1.4
   L-Glutamate + H2O + NAD+ <-> 2-Oxoglutarate + H+ + NADH + Ammonium  (cytosol)
   Genes: PP_2080

6. Glutamate dehydrogenase (NADP), EC 1.4.1.13, 1.4.1.3, 1.4.1.4
   L-Glutamate + H2O + NADP+ <-> 2-Oxoglutarate + H+ + NADPH + Ammonium  (cytosol)
   Genes: PP_0675

7. Glutaminase, EC 1.4.1.13, 1.4.7.1, 3.5.1.2
   L-Glutamine + H2O -> L-Glutamate + Ammonium  (periplasm)
   Genes: PP_2453

8. Glutamine synthetase, EC 6.3.1.2
   ATP C10H12N5O13P3 + L-Glutamate + Ammonium -> ADP C10H12N5O10P2 + L-Glutamine + H+ + Phosphate  (cytosol)
   Genes: PP_5046

9. Gamma-glutamylcysteine synthetase, EC 6.3.2.2
   ATP C10H12N5O13P3 + L-Cysteine + L-Glutamate -> ADP C10H12N5O10P2 + Gamma-L-Glutamyl-L-cysteine + H+ + Phosphate  (cytosol)
   Genes: PP_0243 or PP_3253